Terpenoid backbone biosynthesis in Mediterraneibacter torques
Subsystem of 33039.31 (emmamglass/ProbioticsAndWomensHealth), a genome-scale metabolic model of Mediterraneibacter torques. It holds 12 reactions and 12 genes.
The model file names no subsystems; reactions are grouped by the subsystem or pathway that their identifiers have in BiGG, VMH, KEGG or MetaCyc, so a group may be only a fragment of its pathway.
The model names genes by KEGG entries, such as rto:RTO_14180. These are probably homologs, not this organism's own genes.

- 4--cytidine5-diphospho-2-C-methyl-D-erythritol + ATP <-> 2-phospho-4--cytidine5-diphospho-2-C-methyl-D-erythritol + ADP + H+ in the cytosol. Cdp-Me Kinase (EC 2.7.1.148), encoded by rto:RTO_14180.
- 2-C-methyl-D-erythritol2-4-cyclodiphosphate + 2 H+ + 2 Reducedferredoxin <-> H2O + 1-Hydroxy-2-methyl-2-butenyl 4-diphosphate + 2 Oxidizedferredoxin in the cytosol. (E)-4-hydroxy-3-methylbut-2-en-1-yl-diphosphate:oxidized ferredoxin (EC 1.17.7.1), encoded by rgn:RGna_00970.
- 1-Hydroxy-2-methyl-2-butenyl 4-diphosphate + NADH + H+ -> DMAPP + H2O + NAD in the cytosol. (E)-4-hydroxy-3-methylbut-2-en-1-yl diphosphate reductase (EC 1.17.1.2), encoded by mtho:MOTHE_c13140 or sth:STH1670 or rto:RTO_20220 or piv:NCTC13079_00754.
- Isopentenyldiphosphate + DMAPP -> PPi + H+ + Geranyldiphosphate in the cytosol. (2E,6E)-farnesyl diphosphate synthetase (EC 2.5.1.1), encoded by rto:RTO_19720.
- Geranyldiphosphate + Isopentenyldiphosphate -> PPi + H+ + Farnesyldiphosphate in the cytosol. (2E,6E)-farnesyl diphosphate synthase (EC 2.5.1.10), encoded by rto:RTO_19720.
- 4 Isopentenyldiphosphate + Farnesyldiphosphate -> all-trans-Heptaprenyl diphosphate + 4 PPi + 4 H+ in the cytosol. Heppp Synthase (EC 2.5.1.30), encoded by csci:HDCHBGLK_03195 or lpil:LIP_3428.
- Isopentenyldiphosphate + Farnesyldiphosphate -> Geranylgeranyl diphosphate + PPi + H+ in the cytosol. Trans,Trans-Farnesyl-Diphosphate:Isopentenyl-Diphosphate Farnesyltranstransferase (EC 2.5.1.29), encoded by rto:RTO_19720.
- Isopentenyldiphosphate <-> DMAPP in the cytosol. Isopentenylpyrophosphate Isomerase (EC 5.3.3.2), no gene assigned.
- NADPH + H+ + 1-Hydroxy-2-methyl-2-butenyl 4-diphosphate -> H2O + NADP + Isopentenyldiphosphate in the cytosol. (E)-4-hydroxy-3-methylbut-2-en-1-yl diphosphate reductase (EC 1.17.1.2), encoded by mtho:MOTHE_c13140 or sth:STH1670 or rto:RTO_20220 or piv:NCTC13079_00754.
- trans,trans,cis-Geranylgeranyl diphosphate + 7 Isopentenyldiphosphate -> Bactoprenyl diphosphate + 7 PPi + 7 H+ in the cytosol. Di-Trans,Poly-Cis-Decaprenyl-Diphosphate:Isopentenyl-Diphosphate (EC 2.5.1.31), encoded by rto:RTO_26160.
- CMP + 2-C-methyl-D-erythritol2-4-cyclodiphosphate -> 2-phospho-4--cytidine5-diphospho-2-C-methyl-D-erythritol in the cytosol. 2-C-methyl-D-erythritol 2,4-cyclodiphosphate synthase (EC 4.6.1.12), encoded by rto:RTO_18060.
- 2-C-methyl-D-erythritol4-phosphate + NADP <-> NADPH + H+ + 1-deoxy-D-xylulose5-phosphate in the cytosol. 1-Deoxy-D-xylulose-5-phosphate isomeroreductase (EC 1.1.1.267), encoded by rgn:RGna_17125.

Genes: csci:HDCHBGLK_03195, lpil:LIP_3428, mtho:MOTHE_c13140, sth:STH1670, rto:RTO_20220, piv:NCTC13079_00754, rto:RTO_26160, rto:RTO_19720, rto:RTO_14180, rgn:RGna_00970, rto:RTO_18060, rgn:RGna_17125